Urea cycle in Actinobacillus pleuropneumoniae L20
Subsystem of AGORA2 Actinobacillus pleuropneumoniae L20, a genome-scale metabolic model of Actinobacillus pleuropneumoniae L20, version 2.01. It holds 7 reactions and 5 genes.

- Acetyl-CoA + L-glutamate → N-acetyl-L-glutamate(2-) + Coenzyme A + proton in the cytosol. N-acetylglutamate synthase (EC 2.3.1.1), encoded by 416269.6.732_1.peg.
- N(2)-acetyl-L-ornithine + Water ⇌ Acetate + Ornithine in the cytosol. Acetylornithine deacetylase, reversible (EC 3.5.1.14, 3.5.1.16), encoded by 416269.6.249.peg.
- Carbamoyl phosphate + Ornithine ⇌ L-citrulline + proton + hydrogenphosphate in the cytosol. ornithine carbamoyltransferase (EC 2.1.3.3), encoded by 416269.6.1374_21.peg.
- proton + Ornithine → Carbon dioxide + Putrescine in the cytosol. Ornithine Decarboxylase (EC 4.1.1.17), encoded by g.1403.peg.687.
- S-Adenosylmethioninamine + Putrescine → 5-Methylthioadenosine + proton + Spermidine in the cytosol. Spermidine Synthase (EC 2.5.1.16), no gene assigned.
- 2-acetamido-5-oxopentanoate + Nicotinamide adenine dinucleotide phosphate + hydrogenphosphate ⇌ N-acetyl-L-gamma-glutamyl phosphate(3-) + proton + Nicotinamide adenine dinucleotide phosphate - reduced in the cytosol. N-acetyl-g-glutamyl-phosphate reductase (EC 1.2.1.38), encoded by 416269.6.248_5.peg.
- L-Glutamate 5-semialdehyde → 1-Pyrroline-5-carboxylate + Water + proton in the cytosol. L-Glutamate 5-Semialdehyde Dehydratase (Spontaneous), no gene assigned.